Roseibacterium-elongatum (paromita98/RECONSTRUCTION-OF-GENOME-SCALE-METABOLIC-MODEL): methylglyoxal degradation VI
Organism: Roseicyclus elongatus
3 reactions and 6 genes.

1. (R)-Lactaldehyde:NAD+ 2-oxidoreductase, EC 1.2.1.47
   H2O + NAD + D-Lactaldehyde => 2 H+ + NADH + D-Lactate  (cytosol)
   Genes: NZ_CP004372_1_1632611_1631493 or NZ_CP004372_1_2198498_2197077 or NZ_CP004372_1_561563_560139 or NZ_CP004372_1_776110_774680

2. (R)-Lactate:ferricytochrome-c 2-oxidoreductase, EC 1.1.2.4
   2 Cytochrome c3+ + D-Lactate => 2 H+ + Pyruvate + 2 Cytochrome c2+  (cytosol)
   Genes: NZ_CP004372_1_1581644_1583032 or NZ_CP004372_1_2956373_2955009

3. (R)-Lactaldehyde:NAD+ oxidoreductase, EC 1.1.1.21, 1.1.1.139
   NAD + D-Lactaldehyde <=> H+ + NADH + 2-Oxopropanal  (cytosol)